One subsystem of AGORA2 Klebsiella pneumoniae subsp pneumoniae KPNIH9, a genome-scale metabolic model of Klebsiella pneumoniae subsp pneumoniae KPNIH9, version 2.01: 6 reactions and 20 genes.
Reactions are grouped by the subsystem they have in other AGORA2 strains.

1. Retinol Dehydrogenase (All-Trans), EC 1.1.1.1, 1.1.1.105
   NAD+ + All-trans-Retinol <-> H+ + NADH + All-trans-Retinal  (cytoplasm)
   Genes: KPNIH9_RS0128795 or KPNIH9_RS12035 or WP_004151164.1 or KPNIH9_RS15770 or KPNIH9_RS10865 or WP_004151427.1 or WP_002904422.1 or WP_004151585.1 or KPNIH9_RS12495 or WP_002886990.1 or WP_002901714.1 or KPNIH9_RS03910 or WP_002901258.1 or KPNIH9_RS13610

2. Retinal Dehydrogenase, EC 1.2.1.36
   H2O + NAD+ + All-trans-Retinal -> 2 H+ + NADH + all-trans-retinoate  (cytoplasm)
   Genes: WP_004151587.1 or KPNIH9_RS17870

3. Retinol Isomerase (11-Cis), EC 5.2.1.7
   All-trans-Retinol <-> 11-cis-retinol  (cytoplasm)
   Genes: WP_002922909.1

4. Long-Chain-Alcohol O-Fatty-Acyltransferase, EC 2.3.1.75, 2.3.1.76, 2.3.1.135
   Palmitoyl-CoA (n-C16:0CoA) + 11-cis-retinol <-> 11-Cis-Retinyl-Palmitate + CoA  (cytoplasm)
   Genes: KPNIH9_RS26790 or WP_002913722.1 or WP_002913196.1

5. Acyl-CoA:retinol O-acyltransferase
   Acyl coenzyme A + All-trans-Retinol <-> Retinyl Ester + CoA + H+  (cytoplasm)
   Genes: WP_002913196.1 or WP_002913722.1 or KPNIH9_RS26790

6. retinal:NAD+ oxidoreductase
   9-cis-Retinal + H2O + NAD+ <-> 9-cis-retinoate + 2 H+ + NADH  (cytoplasm)
   Genes: KPNIH9_RS17870 or WP_004151587.1

Subsystem: Vitamin A metabolism